One subsystem of AGORA2 Eubacterium rectale M104 1, a genome-scale metabolic model of Eubacterium rectale M104 1, version 2.01: 14 reactions and 17 genes.

1. acetaldehyde dehydrogenase (acetylating), EC 1.2.1.10
   Acetaldehyde + Coenzyme A + Nicotinamide adenine dinucleotide ⇌ Acetyl-CoA + proton + Nicotinamide adenine dinucleotide - reduced  (cytosol)
   Genes: 657317.3.peg.372
   MetaNetX MNXR353

2. Acetyl-CoA:carbon-dioxide ligase (ADP-forming), EC 6.4.1.2
   Acetyl-CoA + Carboxybiotin-carboxyl-carrier protein → Holocarboxylase (biotin covalent bound to Lys residue of apoC) + Malonyl-CoA  (cytosol)
   Genes: 657317.3.peg.1972 or 657317.3.peg.3408
   MetaNetX MNXR48676

3. Pyruvate-flavodoxin oxidoreductase (EC 1.2.7.-), EC 1.2.7.1
   Acetyl-CoA + Carbon dioxide + Reduced ferredoxin ⇌ Coenzyme A + Oxidized ferredoxin + proton + Pyruvate  (cytosol)
   Genes: 657317.3.peg.2283
   MetaNetX MNXR84837

4. pyruvate formate lyase, EC 2.3.1.54
   Coenzyme A + Pyruvate → Acetyl-CoA + Formate  (cytosol)
   Genes: 657317.3.peg.3201 and 657317.3.peg.3202
   MetaNetX MNXR4175

5. phosphotransacetylase, EC 2.3.1.8
   Acetyl-CoA + hydrogenphosphate ⇌ Acetyl phosphate + Coenzyme A  (cytosol)
   Genes: 657317.3.peg.2312
   MetaNetX MNXR4502

6. acetate kinase, EC 2.7.2.1
   Acetate + ATP ⇌ Acetyl phosphate + ADP  (cytosol)
   Genes: 657317.3.peg.2262
   MetaNetX MNXR390

7. acylphosphatase (2), EC 3.6.1.7
   Acetyl phosphate + Water → Acetate + proton + hydrogenphosphate  (cytosol)
   Genes: 657317.3.peg.1054
   MetaNetX MNXR461

8. alcohol dehydrogenase (glycerol), EC 1.1.1.1
   D-Glyceraldehyde + proton + Nicotinamide adenine dinucleotide - reduced ⇌ Glycerol + Nicotinamide adenine dinucleotide  (cytosol)
   Genes: 657317.3.peg.2394 or 657317.3.peg.2558 or 657317.3.peg.372 or 657317.3.peg.925
   MetaNetX MNXR68334

9. alcohol dehydrogenase (butanol), EC 1.1.1.-
   butanol + Nicotinamide adenine dinucleotide ⇌ Butanal + proton + Nicotinamide adenine dinucleotide - reduced  (cytosol)
   Genes: 657317.3.peg.1905
   MetaNetX MNXR15352

10. Hydroxyacylglutathione Hydrolase, EC 3.1.2.6
   Water + (R)-S-lactoylglutathionate(1-) → Reduced glutathione + proton + D-lactate  (cytosol)
   Genes: 657317.3.peg.1784
   Rhea 25248; KEGG R01736; MetaNetX MNXR100353

11. L-Lactate dehydrogenase, irreversible
   2 Ferricytochrome c + L-lactate → 2 Ferrocytochrome C + 2 proton + Pyruvate  (cytosol)
   Genes: 657317.3.peg.1277 or 657317.3.peg.3312

12. L-Lactate dehydrogenase (ubiquinone), EC 1.1.2.3
   L-lactate + Ubiquinone-8 → Pyruvate + Ubiquinol-8  (cytosol)
   Genes: 657317.3.peg.1277 or 657317.3.peg.3312
   MetaNetX MNXR55668

13. L-Lactate dehydrogenase (menaquinone), EC 1.1.2.3
   L-lactate + Menaquinone 8 → Menaquinol 8 + Pyruvate  (cytosol)
   Genes: 657317.3.peg.1277 or 657317.3.peg.3312
   MetaNetX MNXR69304

14. Methylglyoxal Synthase, EC 4.2.3.3
   Dihydroxyacetone phosphate → methylglyoxal + hydrogenphosphate  (cytosol)
   Genes: 657317.3.peg.26
   Rhea 17940; KEGG R01016; MetaNetX MNXR101551

Subsystem: Pyruvate metabolism